KurataWT (carothersresearch/ECFERS): genome-scale metabolic model of an organism or community that the file does not name
File Kurata_model_2018.sbml in the GitHub repository carothersresearch/ECFERS.

The model has 129 reactions, 52 metabolites and 0 genes. Metabolites by compartment: default 52.

Subsystems (reactions, genes):
- Exchange and demand reactions: 94, 0
- Reactions with no subsystem: 35, 0